# Cardiolipin Biosynthesis CL(16:0/22:6(4Z,7Z,10Z,13Z,16Z,19Z)/22:6(4Z,7Z,10Z,13Z,16Z,19Z)/22:6(4Z,7Z,10Z,13Z,16Z,19Z)) (SMP0077687, PW078703)

Organism: Bos taurus
Category: Metabolic

## Summary
Cardiolipin (CL) is an important component of the inner mitochondrial membrane where it constitutes about 20% of the total lipid composition. It is essential for the optimal function of numerous enzymes that are involved in mitochondrial energy metabolism. (Wikipedia) Cardiolipin biosynthesis occurs mainly in the mitochondria, but there also exists an alternative synthesis route for CDP-diacylglycerol that takes place in the endoplasmic reticulum. This second route may supplement this pathway. All membrane-localized enzymes are coloured dark green in the image. First, dihydroxyacetone phosphate (or glycerone phosphate) from glycolysis is used by the cytosolic enzyme glycerol-3-phosphate dehydrogenase [NAD(+)] to synthesize sn-glycerol 3-phosphate. Second, the mitochondrial outer membrane enzyme glycerol-3-phosphate acyltransferase esterifies an acyl-group to the sn-1 position of sn-glycerol 3-phosphate to form 1-acyl-sn-glycerol 3-phosphate (lysophosphatidic acid or LPA). Third, the enzyme 1-acyl-sn-glycerol-3-phosphate acyltransferase converts LPA into phosphatidic acid (PA or 1,2-diacyl-sn-glycerol 3-phosphate) by esterifying an acyl-group to the sn-2 position of the glycerol backbone. PA is then transferred to the inner mitochondrial membrane to continue cardiolipin synthesis. Fourth, magnesium-dependent phosphatidate cytidylyltransferase catalyzes the conversion of PA into CDP-diacylglycerol. Fifth, CDP-diacylglycerol--glycerol-3-phosphate 3-phosphatidyltransferase synthesizes phosphatidylglycerophosphate (PGP). Sixth, phosphatidylglycerophosphatase and protein-tyrosine phosphatase dephosphorylates PGP to form phosphatidylglycerol (PG). Last, cardiolipin synthase catalyzes the synthesis of cardiolipin by transferring a phosphatidyl group from a second CDP-diacylglycerol to PG. It requires a divalent metal cation cofactor.

## Proteins
Glycerol-3-phosphate dehydrogenase [NAD(+)], cytoplasmic (GPD1, Q5EA88); Phosphatidate cytidylyltransferase 2 (CDS2, A0JNC1); Dihydroxyacetone phosphate acyltransferase (GNPAT, A4IF87); CDP-diacylglycerol--glycerol-3-phosphate 3-phosphatidyltransferase, mitochondrial (PGS1, Q2KJ28); CRLS1 protein (CRLS1, A5PJS7); Protein tyrosine phosphatase, mitochondrial 1 (PTPMT1, Q2NKZ7); 1-acyl-sn-glycerol-3-phosphate acyltransferase delta (AGPAT4, Q5E9R2)

## Metabolites
CDP-DG(16:0/22:6(4Z,7Z,10Z,13Z,16Z,19Z)); CDP-DG(22:6(4Z,7Z,10Z,13Z,16Z,19Z)/22:6(4Z,7Z,10Z,13Z,16Z,19Z)); CL(16:0/22:6(4Z,7Z,10Z,13Z,16Z,19Z)/22:6(4Z,7Z,10Z,13Z,16Z,19Z)/22:6(4Z,7Z,10Z,13Z,16Z,19Z)); Coenzyme A; Cytidine monophosphate; Cytidine triphosphate; Dihydroxyacetone phosphate; Docosahexaenoyl-CoA; Glycerol 3-phosphate; Hydrogen Ion; LPA(16:0/0:0); NAD; NADH; PA(16:0/22:6(4Z,7Z,10Z,13Z,16Z,19Z)); PG(16:0/22:6(4Z,7Z,10Z,13Z,16Z,19Z)); PGP(16:0/22:6(4Z,7Z,10Z,13Z,16Z,19Z)); Palmityl-CoA; Phosphate; Pyrophosphate; Water

## Reactions and transport
1. NADH + Dihydroxyacetone phosphate + Hydrogen Ion => NAD + Glycerol 3-phosphate; enzyme: Glycerol-3-phosphate dehydrogenase [NAD(+)], cytoplasmic (GPD1)
2. Palmityl-CoA + Glycerol 3-phosphate => Coenzyme A + LPA(16:0/0:0); enzyme: Dihydroxyacetone phosphate acyltransferase (GNPAT)
3. Docosahexaenoyl-CoA + LPA(16:0/0:0) => Coenzyme A + PA(16:0/22:6(4Z,7Z,10Z,13Z,16Z,19Z)); enzyme: 1-acyl-sn-glycerol-3-phosphate acyltransferase delta (AGPAT4)
4. Transport: PA(16:0/22:6(4Z,7Z,10Z,13Z,16Z,19Z)) [Mitochondrial Outer Membrane] => PA(16:0/22:6(4Z,7Z,10Z,13Z,16Z,19Z)) [Mitochondrial Inner Membrane]
5. Cytidine triphosphate + PA(16:0/22:6(4Z,7Z,10Z,13Z,16Z,19Z)) => CDP-DG(16:0/22:6(4Z,7Z,10Z,13Z,16Z,19Z)) + Pyrophosphate; enzyme: Phosphatidate cytidylyltransferase 2 (CDS2); EC 2.7.7.41
6. CDP-DG(16:0/22:6(4Z,7Z,10Z,13Z,16Z,19Z)) + Glycerol 3-phosphate => Cytidine monophosphate + PGP(16:0/22:6(4Z,7Z,10Z,13Z,16Z,19Z)); enzyme: CDP-diacylglycerol--glycerol-3-phosphate 3-phosphatidyltransferase, mitochondrial (PGS1); EC 2.7.8.5
7. Water + PGP(16:0/22:6(4Z,7Z,10Z,13Z,16Z,19Z)) => PG(16:0/22:6(4Z,7Z,10Z,13Z,16Z,19Z)) + Phosphate; enzyme: Protein tyrosine phosphatase, mitochondrial 1 (PTPMT1)
8. PG(16:0/22:6(4Z,7Z,10Z,13Z,16Z,19Z)) + CDP-DG(22:6(4Z,7Z,10Z,13Z,16Z,19Z)/22:6(4Z,7Z,10Z,13Z,16Z,19Z)) => Cytidine monophosphate + CL(16:0/22:6(4Z,7Z,10Z,13Z,16Z,19Z)/22:6(4Z,7Z,10Z,13Z,16Z,19Z)/22:6(4Z,7Z,10Z,13Z,16Z,19Z)); enzyme: CRLS1 protein (CRLS1)

## Linked pathways
Glycolysis via Dihydroxyacetone phosphate